One subsystem of KBase model GCF_000600005.1, a genome-scale metabolic model of Snodgrassella alvi wkB2: 36 reactions and 38 genes.
The model file names no subsystems; reactions are grouped by the subsystem or pathway that their identifiers have in BiGG, VMH, KEGG or MetaCyc, so a group may be only a fragment of its pathway.

1. L-methionine R-oxide transport via ABC system
   H2O [cytosol] + ATP [cytosol] + L-methionine R-oxide [extracellular space] → ADP [cytosol] + Phosphate [cytosol] + H+ [cytosol] + L-methionine R-oxide [cytosol]
   Genes: SALWKB2_RS05260 and SALWKB2_RS01525 and SALWKB2_RS05450 and SALWKB2_RS04985 and SALWKB2_RS05445

2. Lead (Pb+2) ABC transporter
   H2O [cytosol] + ATP [cytosol] + Pb [cytosol] → ADP [cytosol] + Phosphate [cytosol] + H+ [cytosol] + Pb [extracellular space]
   Genes: SALWKB2_RS07790 and SALWKB2_RS07785

3. glycine transport in/out via proton symport, EC 2.A.3.1.-
   Glycine [extracellular space] + H+ [extracellular space] ⇌ Glycine [cytosol] + H+ [cytosol]
   Genes: SALWKB2_RS10300

4. phosphate ABC transporter permease protein
   PPi [cytosol] + H+ [cytosol] → PPi [extracellular space] + H+ [extracellular space]
   Genes: SALWKB2_RS06960 or SALWKB2_RS03245

5. salicin transport via PEP:Pyr PTS
   Phosphoenolpyruvate [cytosol] + Salicin [extracellular space] ⇌ Pyruvate [cytosol] + Salicin-6P [cytosol]
   Genes: ptsP [SALWKB2_RS00305]

6. Ammonia transport via diffusion
   NH3 [extracellular space] ⇌ NH3 [cytosol]
   Genes: SALWKB2_RS10925

7. Proline-specific permease
   H+ [extracellular space] + GABA [extracellular space] ⇌ H+ [cytosol] + GABA [cytosol]
   Genes: SALWKB2_RS03660

8. cytochrome oxidase bo3 (ubiquinol-8: 2.5 protons)
   0.5 O2 [cytosol] + 2.5 H+ [cytosol] + Ubiquinol-8 [cytosol] → H2O [cytosol] + 2.5 H+ [extracellular space] + Ubiquinone-8 [cytosol]
   Genes: cyoA [SALWKB2_RS04080] or SALWKB2_RS04070 or cyoD [SALWKB2_RS04065] or cyoB [SALWKB2_RS04075] or (cydB [SALWKB2_RS03350] and SALWKB2_RS03345) or sdhC [SALWKB2_RS06595] or (cydD [SALWKB2_RS03335] and SALWKB2_RS03340)

9. D-serine transport via proton symport, EC 2.A.3.1.-
   H+ [extracellular space] + D-Serine [extracellular space] ⇌ H+ [cytosol] + D-Serine [cytosol]
   Genes: SALWKB2_RS10300

10. SERt2, EC 2.A.42.-.-
   L-Serine [extracellular space] + H+ [extracellular space] ⇌ L-Serine [cytosol] + H+ [cytosol]
   Genes: SALWKB2_RS10300

11. ferrichrome transport via ABC system
   H2O [cytosol] + ATP [cytosol] + Ferrichrome [extracellular space] → ADP [cytosol] + Phosphate [cytosol] + H+ [cytosol] + Ferrichrome [cytosol]
   Genes: SALWKB2_RS10175

12. Xanthine ion-coupled transport, EC 2.A.40.-.-
   H+ [extracellular space] + XAN [extracellular space] ⇌ H+ [cytosol] + XAN [cytosol]
   Genes: SALWKB2_RS04310

13. iron (III) dicitrate transport via ABC system
   H2O [cytosol] + ATP [cytosol] + 2 Citrate [extracellular space] + fe3 [extracellular space] → ADP [cytosol] + Phosphate [cytosol] + H+ [cytosol] + 2 Citrate [cytosol] + fe3 [cytosol]
   Genes: SALWKB2_RS07865

14. D-alanine transport via proton symport, EC 2.A.3.1.-
   H+ [extracellular space] + D-Alanine [extracellular space] ⇌ H+ [cytosol] + D-Alanine [cytosol]
   Genes: SALWKB2_RS10300 or SALWKB2_RS10300

15. Na+/malate symporter
   L-Malate [extracellular space] + Na+ [extracellular space] ⇌ L-Malate [cytosol] + Na+ [cytosol]
   Genes: SALWKB2_RS01640

16. Maltose permease MAL31, EC 2.A.56.-.-
   H+ [extracellular space] + L-Malate [extracellular space] ⇌ H+ [cytosol] + L-Malate [cytosol]
   Genes: SALWKB2_RS01640

17. Inorganic phosphate transporter, EC 2.A.20.-.-
   Phosphate [extracellular space] + H+ [extracellular space] ⇌ Phosphate [cytosol] + H+ [cytosol]
   Genes: SALWKB2_RS06960 or SALWKB2_RS03245

18. ZN2t4
   Zn2+ [cytosol] + H+ [extracellular space] + K+ [extracellular space] ⇌ Zn2+ [extracellular space] + H+ [cytosol] + K+ [cytosol]
   Genes: SALWKB2_RS06705

19. Proton sodium antiport
   H+ [cytosol] + Na+ [extracellular space] ⇌ H+ [extracellular space] + Na+ [cytosol]
   Genes: SALWKB2_RS04410

20. cobalt transport in/out via permease (no H+)
   Co2+ [cytosol] ⇌ Co2+ [extracellular space]
   Genes: corA [SALWKB2_RS03935]

21. L-methionine S-oxide transport via ABC system
   H2O [cytosol] + ATP [cytosol] + L-Methionine S-oxide [extracellular space] → ADP [cytosol] + Phosphate [cytosol] + H+ [cytosol] + L-Methionine S-oxide [cytosol]
   Genes: SALWKB2_RS05260 and SALWKB2_RS01525 and SALWKB2_RS05450 and SALWKB2_RS04985 and SALWKB2_RS05445

22. chlorideion transport out via diffusion
   Cl- [cytosol] ⇌ Cl- [extracellular space]
   Genes: SALWKB2_RS03835

23. Transport of a-ketoglutarate, extracellular, EC 2.A.1.6.-
   2-Oxoglutarate [extracellular space] + H+ [extracellular space] ⇌ 2-Oxoglutarate [cytosol] + H+ [cytosol]
   Genes: SALWKB2_RS01640

24. cadminum transport out via antiport
   H+ [extracellular space] + K+ [extracellular space] + Cd2+ [cytosol] ⇌ H+ [cytosol] + K+ [cytosol] + Cd2+ [extracellular space]
   Genes: SALWKB2_RS06705

25. nitrate transport in via proton symport
   H+ [extracellular space] + Nitrate [extracellular space] ⇌ H+ [cytosol] + Nitrate [cytosol]
   Genes: SALWKB2_RS04530 and SALWKB2_RS04535

26. Hypoxanthine ion-coupled transport
   H+ [extracellular space] + HYXN [extracellular space] ⇌ H+ [cytosol] + HYXN [cytosol]
   Genes: SALWKB2_RS10750

27. O2 transport via diffusion
   O2 [extracellular space] ⇌ O2 [cytosol]

28. Uracil permease, EC 2.A.40.-.-
   H+ [extracellular space] + Uracil [extracellular space] ⇌ H+ [cytosol] + Uracil [cytosol]
   Genes: SALWKB2_RS04450

29. PHEt6, EC 2.A.3.1.-
   L-Phenylalanine [extracellular space] + H+ [extracellular space] ⇌ L-Phenylalanine [cytosol] + H+ [cytosol]
   Genes: SALWKB2_RS03650

30. CO2 transporter via diffusion
   CO2 [extracellular space] ⇌ CO2 [cytosol]

31. Copper transport via ABC system
   H2O [cytosol] + ATP [cytosol] + Cu2+ [extracellular space] → ADP [cytosol] + Phosphate [cytosol] + Cu2+ [cytosol] + H+ [cytosol]
   Genes: SALWKB2_RS07790 and SALWKB2_RS07785

32. Copper-transporting ATPase, EC 3.6.3.-, 3.6.3.4, 3.A.3.-.-
   H2O [cytosol] + ATP [cytosol] + Cu2+ [cytosol] → ADP [cytosol] + Phosphate [cytosol] + Cu2+ [extracellular space] + H+ [cytosol]
   Genes: SALWKB2_RS07790 and SALWKB2_RS07785

33. Mg2+-importing ATPase, EC 3.6.3.2, 7.2.2.m
   H2O [cytosol] + ATP [cytosol] + Mg [extracellular space] → ADP [cytosol] + Phosphate [cytosol] + H+ [cytosol] + Mg [cytosol]

34. magnesium transport in/out via permease (no H+), EC 1.A.35.-.-
   Mg [cytosol] ⇌ Mg [extracellular space]
   Genes: corA [SALWKB2_RS03935]

35. EX_pro_L_e
   L-Proline [cytosol] ⇌ L-Proline [extracellular space]
   Genes: SALWKB2_RS00090 and SALWKB2_RS09840 and proP [SALWKB2_RS02065]

36. L-proline transport in via proton symport
   H+ [extracellular space] + L-Proline [extracellular space] ⇌ H+ [cytosol] + L-Proline [cytosol]
   Genes: SALWKB2_RS00090 and SALWKB2_RS09840 and proP [SALWKB2_RS02065]

Genes: SALWKB2_RS05260, SALWKB2_RS01525, SALWKB2_RS05450, SALWKB2_RS04985, SALWKB2_RS05445, SALWKB2_RS07790, SALWKB2_RS07785, SALWKB2_RS10300, SALWKB2_RS06960, SALWKB2_RS03245, ptsP, SALWKB2_RS10925, SALWKB2_RS03660, cyoA, SALWKB2_RS04070, cyoD, cyoB, cydB, SALWKB2_RS03345, sdhC, cydD, SALWKB2_RS03340, SALWKB2_RS10175, SALWKB2_RS04310, SALWKB2_RS07865, SALWKB2_RS01640, SALWKB2_RS06705, SALWKB2_RS00090, SALWKB2_RS09840, proP, SALWKB2_RS04410, corA, SALWKB2_RS03835, SALWKB2_RS04530, SALWKB2_RS04535, SALWKB2_RS10750, SALWKB2_RS04450, SALWKB2_RS03650

Subsystem: Transport